One subsystem of AGORA2 Lactococcus lactis subsp cremoris MG1363, a genome-scale metabolic model of Lactococcus lactis subsp cremoris MG1363, version 2.01: 13 reactions and 13 genes.
Reactions are grouped by the subsystem they have in other AGORA2 strains.

1. 3,4-Dihydroxy-2-butanone-4-phosphate synthase, EC 4.1.99.12
   D-ribulose 5-phosphate(2-) => 3,4-dihydroxy-2-butanone 4-phosphate + Formate + proton  (cytoplasm)
   Genes: 416870.9.1567_6.peg

2. riboflavin synthase, EC 2.5.1.9
   4-(1-D-Ribitylamino)-5-aminouracil + 3,4-dihydroxy-2-butanone 4-phosphate => 6,7-Dimethyl-8-(1-D-ribityl)lumazine + 2 Water + hydrogenphosphate  (cytoplasm)
   Genes: 416870.9.1566_8.peg

3. riboflavin synthase, EC 2.5.1.9
   2 6,7-Dimethyl-8-(1-D-ribityl)lumazine => 4-(1-D-Ribitylamino)-5-aminouracil + Riboflavin  (cytoplasm)
   Genes: 416870.9.1568_10.peg

4. Riboflavin Kinase, EC 2.7.1.26
   ATP + Riboflavin => ADP + FMN + proton  (cytoplasm)
   Genes: 416870.9.1469_17_19.peg

5. FMN Adenylyltransferase, EC 2.7.7.2
   ATP + FMN + proton => Flavin adenine dinucleotide oxidized + Diphosphate  (cytoplasm)
   Genes: 416870.9.1469_17_19.peg

6. diaminohydroxyphosphoribosylaminopryrimidine deaminase (25drapp), EC 3.5.4.26
   2,5-Diamino-6-(ribosylamino)-4-(3H)-pyrimidinone 5-phosphate + Water + proton => 5-Amino-6-(5-phosphoribosylamino)uracil + Ammonium  (cytoplasm)
   Genes: 416870.9.1569_2_5.peg

7. 5-amino-6-(5-phosphoribosylamino)uracil reductase, EC 1.1.1.193
   5-Amino-6-(5-phosphoribosylamino)uracil + proton + Nicotinamide adenine dinucleotide phosphate - reduced => 5-Amino-6-(5-phosphoribitylamino)uracil + Nicotinamide adenine dinucleotide phosphate  (cytoplasm)
   Genes: 416870.9.1569_2_5.peg

8. pyrimidine phosphatase, EC 3.1.3.-
   5-Amino-6-(5-phosphoribitylamino)uracil + Water => 4-(1-D-Ribitylamino)-5-aminouracil + hydrogenphosphate  (cytoplasm)

9. Ferroxidase, EC 1.16.3.1
   4 Fe2+ + 4 proton + O2 => 4 Fe3+ + 2 Water  (cytoplasm)
   Genes: LLMG_RS07840 or LLMG_RS03585 or LLMG_RS11545

10. GTP cyclohydrolase II, EC 3.5.4.25
   GTP + 3 Water => 2,5-Diamino-6-hydroxy-4-(5-phosphoribosylamino)-pyrimidine + Formate + 2 proton + Diphosphate  (cytoplasm)
   Genes: 416870.9.1567_6.peg

11. diaminohydroxyphosphoribosylaminopyrimidine deaminase, EC 3.5.4.26
   2,5-Diamino-6-hydroxy-4-(5-phosphoribosylamino)-pyrimidine + Water + proton => 5-Amino-6-(5-phosphoribosylamino)uracil + Ammonium  (cytoplasm)
   Genes: LLMG_RS07710 and LLMG_RS07710

12. GTP diphosphokinase, EC 2.7.6.5
   ATP + GTP => AMP + Guanosine 3-diphosphate 5-triphosphate + proton  (cytoplasm)
   Genes: LLMG_RS00605 or LLMG_RS08410 or LLMG_RS01960

13. 5-Nucleotidase (dTMP), EC 3.1.3.35, 3.1.3.5, 3.1.3.89
   Water + NMN => hydrogenphosphate + N-Ribosylnicotinamide  (cytoplasm)
   Genes: LLMG_RS07460

Subsystem: Vitamin B2 metabolism